Murein Recycling in Pseudomonas putida KT2440
Subsystem of m9-EX_glc_e:7.44-controlContext_Model (extrevaro/e-merlin), a genome-scale metabolic model of Pseudomonas putida KT2440. It holds 25 reactions and 16 genes.
The model file names no subsystems; reactions are grouped by the subsystem or pathway that their identifiers have in BiGG, VMH, KEGG or MetaCyc, so a group may be only a fragment of its pathway.

- 1,6-anhydrous-N-Acetylmuramyl-tetrapeptide + H2O → L-alanine-D-glutamate-meso-2,6-diaminoheptanedioate-D-alanine + 1,6-anhydrous-N-Acetylmuramate in the cytosol. Anhydrous-N-Acetylmuramyl-tetrapeptide amidase, encoded by PP_0789.
- L-alanine-D-glutamate-meso-2,6-diaminoheptanedioate-D-alanine + ATP C10H12N5O13P3 + UDP-N-acetylmuramate → ADP C10H12N5O10P2 + H+ + Phosphate + UDP-N-acetylmuramoyl-L-alanyl-D-gamma-glutamyl-meso-2,6-diaminopimelate-D-alanine in the cytosol. UDP-N-acetylmuramate:L-alanyl-gamma-D-glutamyl-meso-diaminopimelate-D-alanine ligase, encoded by PP_0547.
- H2O + UDP-N-acetylmuramoyl-L-alanyl-D-gamma-glutamyl-meso-2,6-diaminopimelate-D-alanine → D-Alanine + UDP-N-acetylmuramoyl-L-alanyl-D-gamma-glutamyl-meso-2,6-diaminopimelate in the cytosol. UDP-N-acetylmuramoyl-L-alanyl-D-gamma-glutamyl-meso-2,6-diaminopimelate-D-alanine L,D-carboxypeptidase, encoded by PP_4799.
- L-alanine-D-glutamate-meso-2,6-diaminoheptanedioate-D-alanine + H2O → D-Alanine + L-alanine-D-glutamate-meso-2,6-diaminoheptanedioate in the cytosol. Tetrapeptide L,D-carboxypeptidase, encoded by PP_4799.
- L-alanine-D-glutamate-meso-2,6-diaminoheptanedioate + ATP C10H12N5O13P3 + UDP-N-acetylmuramate → ADP C10H12N5O10P2 + H+ + Phosphate + UDP-N-acetylmuramoyl-L-alanyl-D-gamma-glutamyl-meso-2,6-diaminopimelate in the cytosol. UDP-N-acetylmuramate:L-alanyl-gamma-D-glutamyl-meso-diaminopimelate ligase, encoded by PP_0547.
- ATP C10H12N5O13P3 + 1,6-anhydrous-N-Acetylmuramate + H2O → N-acetylmuramate 6-phosphate + ADP C10H12N5O10P2 + H+ in the cytosol. 1,6-anhydrous-N-Acetylmuramate kinase, encoded by PP_0434.
- 1,6-anhydrous-N-Acetylmuramyl-tetrapeptide + H2O → D-Alanine + 1,6-anhydrous-N-Acetylmuramyl-tripeptide in the cytosol. Anhydrous-N-Acetylmuramyl-tetrapeptide L,D-carboxypeptidase, encoded by PP_4799.
- 1,6-anhydrous-N-Acetylmuramyl-tripeptide + H2O → L-alanine-D-glutamate-meso-2,6-diaminoheptanedioate + 1,6-anhydrous-N-Acetylmuramate in the cytosol. Anhydrous-N-Acetylmuramyl-tripeptide amidase, encoded by PP_0789.
- L-alanine-L-glutamate + H2O → L-Alanine + L-Glutamate in the cytosol. L-alanyl-gamma-L-glutamate peptidase (EC 3.4.13.18), encoded by PP_0980 or PP_2017.
- H2O + Two disacharide linked murein units, tripeptide crosslinked tetrapeptide (A2pm->D-ala) (middle of chain) → Two linked disacharide tetrapeptide and tripeptide murein units (uncrosslinked, middle of chain) in the periplasm. Murein D,D-endopeptidase (murein3px4p) (periplasm), encoded by PP_2098 or PP_3794.
- Two linked disacharide tetrapeptide and tripeptide murein units (uncrosslinked, middle of chain) → N-Acetyl-D-glucosamine(anhydrous)N-Acetylmuramyl-tripeptide + N-Acetyl-D-glucosamine(anhydrous)N-Acetylmuramyl-tetrapeptide in the periplasm. Murein lytic transglycosylase (murein4p3p) (periplasm), encoded by PP_2130 or PP_4805 or PP_4971.
- N-Acetyl-D-glucosamine(anhydrous)N-Acetylmuramyl-tripeptide + H2O → L-alanine-D-glutamate-meso-2,6-diaminoheptanedioate + N-Acetyl-D-glucosamine(anhydrous)N-Acetylmuramic acid in the periplasm. N-Acetyl-D-glucosamine(anhydrous)N-Acetylmuramyl-tripeptide amidase (periplasm), encoded by PP_4897.
- L-alanine-D-glutamate-meso-2,6-diaminoheptanedioate [periplasm] + ATP C10H12N5O13P3 [cytosol] + H2O [cytosol] → ADP C10H12N5O10P2 [cytosol] + L-alanine-D-glutamate-meso-2,6-diaminoheptanedioate [cytosol] + H+ [cytosol] + Phosphate [cytosol]. Tripeptide (LalaDgluMdap) transport via ABC system (periplasm), encoded by PP_4147 or PP_4148 or PP_4149 or PP_4150.
- N-Acetyl-D-glucosamine(anhydrous)N-Acetylmuramyl-tetrapeptide + H2O → L-alanine-D-glutamate-meso-2,6-diaminoheptanedioate-D-alanine + N-Acetyl-D-glucosamine(anhydrous)N-Acetylmuramic acid in the periplasm. N-Acetyl-D-glucosamine(anhydrous)N-Acetylmuramyl-tetrapeptide amidase (periplasm), encoded by PP_4897.
- L-alanine-D-glutamate-meso-2,6-diaminoheptanedioate-D-alanine [periplasm] + ATP C10H12N5O13P3 [cytosol] + H2O [cytosol] → ADP C10H12N5O10P2 [cytosol] + L-alanine-D-glutamate-meso-2,6-diaminoheptanedioate-D-alanine [cytosol] + H+ [cytosol] + Phosphate [cytosol]. Tetrapeptide (LalaDgluMdapDala) transport via ABC system (periplasm), encoded by PP_4147 or PP_4148 or PP_4149 or PP_4150.
- H2O + Two disacharide linked murein units, pentapeptide crosslinked tetrapeptide (A2pm->D-ala) (middle of chain) → Two linked disacharide pentapeptide and tetrapeptide murein units (uncrosslinked, middle of chain) in the periplasm. Murein D,D-endopeptidase (murein5px4p) (periplasm), encoded by PP_2098 or PP_3794.
- H2O + Three disacharide linked murein units (tetrapeptide crosslinked tetrapeptide (A2pm->D-ala) & tetrapeptide corsslinked tetrapeptide (A2pm->D-ala)) (middle of chain) → Three disacharide linked murein units (tetrapeptide crosslinked tetrapeptide (A2pm->D-ala), one uncrosslinked tetrapaptide) (middle of chain) in the periplasm. Murein D,D-endopeptidase (murein4px4px4p) (periplasm), encoded by PP_2098 or PP_3794.
- Three disacharide linked murein units (tetrapeptide crosslinked tetrapeptide (A2pm->D-ala), one uncrosslinked tetrapaptide) (middle of chain) → N-Acetyl-D-glucosamine(anhydrous)N-Acetylmuramyl-tetrapeptide + Two disacharide linked murein units, tetrapeptide corsslinked tetrapeptide (A2pm->D-ala) (middle of chain) in the periplasm. Murein lytic transglycosylase (murein4px4p4p) (periplasm), encoded by PP_2130 or PP_4805 or PP_4971.
- H2O + Two disacharide linked murein units, tetrapeptide corsslinked tetrapeptide (A2pm->D-ala) (middle of chain) → Two linked disacharide tetrapeptide murein units (uncrosslinked, middle of chain) in the periplasm. Murein D,D-endopeptidase (murein4px4p) (periplasm), encoded by PP_2098 or PP_3794.
- Two linked disacharide tetrapeptide murein units (uncrosslinked, middle of chain) → 2 N-Acetyl-D-glucosamine(anhydrous)N-Acetylmuramyl-tetrapeptide in the periplasm. Murein lytic transglycosylase (murein4p4p) (periplasm), encoded by PP_2130 or PP_4805 or PP_4971.
- H2O + Two disacharide linked murein units, tripeptide crosslinked tripeptide (A2pm->A2pm) (middle of chain) → Two linked disacharide tripeptide murein units (uncrosslinked, middle of chain) in the periplasm. Murein L,D-endopeptidase (murein3px3p) (periplasm), no gene assigned.
- Two linked disacharide tripeptide murein units (uncrosslinked, middle of chain) → 2 N-Acetyl-D-glucosamine(anhydrous)N-Acetylmuramyl-tripeptide in the periplasm. Murein lytic transglycosylase (murein3p3p) (periplasm), encoded by PP_2130 or PP_4805 or PP_4971.
- N-Acetyl-D-glucosamine(anhydrous)N-Acetylmuramyl-tetrapeptide + H2O → L-alanine-D-glutamate-meso-2,6-diaminoheptanedioate-D-alanine + N-Acetyl-D-glucosamine(anhydrous)N-Acetylmuramic acid in the cytosol. N-Acetyl-D-glucosamine(anhydrous)N-Acetylmuramyl-tetrapeptide amidase, encoded by PP_0789.
- N-Acetyl-D-glucosamine(anhydrous)N-Acetylmuramyl-tetrapeptide + H2O → D-Alanine + N-Acetyl-D-glucosamine(anhydrous)N-Acetylmuramyl-tripeptide in the cytosol. N-Acetyl-D-glucosamine(anhydrous)N-Acetylmuramyl-tetrapeptide L,D-carboxypeptidase, encoded by PP_4799.
- N-Acetyl-D-glucosamine(anhydrous)N-Acetylmuramyl-tripeptide + H2O → L-alanine-D-glutamate-meso-2,6-diaminoheptanedioate + N-Acetyl-D-glucosamine(anhydrous)N-Acetylmuramic acid in the cytosol. N-Acetyl-D-glucosamine(anhydrous)N-Acetylmuramyl-tripeptide amidase, encoded by PP_0789.

Genes: PP_0789, PP_4799, PP_0434, PP_0980, PP_2017, PP_2098, PP_3794, PP_2130, PP_4805, PP_4971, PP_0547, PP_4147, PP_4148, PP_4149, PP_4150, PP_4897